filtered-Reactions.tbl (DriesClose/Validation-PaRMMoSaHN): propanoyl-CoA degradation II
Organism: an organism or community that the file does not name
5 reactions and 1 gene.

- H+ + O2 + strcoa => H2O2 + (2E)-Octadecenoyl-CoA in the cytosol. acyl-CoA oxidase (octadecanoyl-CoA), peroxisomal (EC 1.3.3.6), encoded by BCPNCO_18270.
- O2 + Palmitoyl-CoA => H2O2 + (2E)-Hexadecenoyl-CoA in the cytosol. acyl-CoA oxidase (hexadecanoyl-CoA), peroxisomal (EC 1.3.3.6), encoded by BCPNCO_18270.
- O2 + Myristoyl-CoA => H2O2 + (2E)-Tetradecenoyl-CoA in the cytosol. acyl-CoA oxidase (EC 1.3.3.6), encoded by BCPNCO_18270.
- O2 + Lauroyl-CoA => H2O2 + (2E)-Dodecenoyl-CoA in the cytosol. acyl-CoA oxidase (dodecanoyl-CoA), peroxisomal (EC 1.3.3.6), encoded by BCPNCO_18270.
- O2 + Decanoyl-CoA => H2O2 + (2E)-Decenoyl-CoA in the cytosol. acyl-CoA oxidase (decanoyl-CoA), peroxisomal (EC 1.3.3.6), encoded by BCPNCO_18270.